A KEGG organism pathway
Organism: Aneurinibacillus soli (Prokaryotes > Bacteria > Bacilli > Aneurinibacillus)
Derived from the reference map by orthology, which does not show that the pathway is active here.

Reaction sequence 1:
1. Pyruvate => (S)-2-Acetolactate. (S)-2-Acetolactate + CO2 <=> 2 Pyruvate (R00226, EC 2.2.1.6). Catalysed by acetolactate synthase I/II/III large subunit: ilvB (CB4_01065), alsS (CB4_02669); acetolactate synthase I/III small subunit: ilvH (CB4_01066).
2. (S)-2-Acetolactate <=> 3-Hydroxy-3-methyl-2-oxobutanoic acid (R05071, EC 1.1.1.86). Catalysed by ketol-acid reductoisomerase: ilvC (CB4_01067).
3. 3-Hydroxy-3-methyl-2-oxobutanoic acid => (R)-2,3-Dihydroxy-3-methylbutanoate. (R)-2,3-Dihydroxy-3-methylbutanoate + NADP+ <=> 3-Hydroxy-3-methyl-2-oxobutanoic acid + NADPH + H+ (R04440, EC 1.1.1.86). Catalysed by ketol-acid reductoisomerase: ilvC.
- Alternative to steps 2-3: (S)-2-Acetolactate => (R)-2,3-Dihydroxy-3-methylbutanoate. (R)-2,3-Dihydroxy-3-methylbutanoate + NADP+ <=> (S)-2-Acetolactate + NADPH + H+ (R04439, EC 1.1.1.86). Catalysed by ketol-acid reductoisomerase: ilvC.
4. (R)-2,3-Dihydroxy-3-methylbutanoate => 3-Methyl-2-oxobutanoic acid. (R)-2,3-Dihydroxy-3-methylbutanoate <=> 3-Methyl-2-oxobutanoic acid + H2O (R04441, EC 4.2.1.9). Catalysed by dihydroxy-acid dehydratase: ilvD (CB4_03579).
5. 3-Methyl-2-oxobutanoic acid <=> L-Valine. L-Valine + 2-Oxoglutarate <=> 3-Methyl-2-oxobutanoic acid + L-Glutamate (R01214, EC 2.6.1.42). Catalysed by branched-chain amino acid aminotransferase: ilvK (CB4_02504).
6. New starting compound: 2-Oxobutanoate => (S)-2-Aceto-2-hydroxybutanoate. Pyruvate + 2-Oxobutanoate <=> (S)-2-Aceto-2-hydroxybutanoate + CO2 (R08648, EC 2.2.1.6). Catalysed by acetolactate synthase I/II/III large subunit: ilvB, alsS; acetolactate synthase I/III small subunit: ilvH.
7. (S)-2-Aceto-2-hydroxybutanoate <=> (R)-3-Hydroxy-3-methyl-2-oxopentanoate (R05069, EC 1.1.1.86). Catalysed by ketol-acid reductoisomerase: ilvC.
8. (R)-3-Hydroxy-3-methyl-2-oxopentanoate => (R)-2,3-Dihydroxy-3-methylpentanoate. (R)-2,3-Dihydroxy-3-methylpentanoate + NADP+ <=> (R)-3-Hydroxy-3-methyl-2-oxopentanoate + NADPH + H+ (R05068, EC 1.1.1.86). Catalysed by ketol-acid reductoisomerase: ilvC.
9. (R)-2,3-Dihydroxy-3-methylpentanoate => (S)-3-Methyl-2-oxopentanoic acid. (R)-2,3-Dihydroxy-3-methylpentanoate <=> (S)-3-Methyl-2-oxopentanoic acid + H2O (R05070, EC 4.2.1.9). Catalysed by dihydroxy-acid dehydratase: ilvD.
10. (S)-3-Methyl-2-oxopentanoic acid <=> L-Isoleucine. L-Isoleucine + 2-Oxoglutarate <=> (S)-3-Methyl-2-oxopentanoic acid + L-Glutamate (R02199, EC 2.6.1.42). Catalysed by branched-chain amino acid aminotransferase: ilvK.

Reaction sequence 2:
1. L-Aspartate => 4-Phospho-L-aspartate. ATP + L-Aspartate <=> ADP + 4-Phospho-L-aspartate (R00480, EC 2.7.2.4). Catalysed by aspartate kinase: lysC (CB4_01107), ask (CB4_01910), yclM (CB4_02281).
2. 4-Phospho-L-aspartate => L-Aspartate 4-semialdehyde. L-Aspartate 4-semialdehyde + Orthophosphate + NADP+ <=> 4-Phospho-L-aspartate + NADPH + H+ (R02291, EC 1.2.1.11). Catalysed by aspartate-semialdehyde dehydrogenase: asd (CB4_01909).
3. L-Aspartate 4-semialdehyde => (2S,4S)-4-Hydroxy-2,3,4,5-tetrahydrodipicolinate. L-Aspartate 4-semialdehyde + Pyruvate <=> (2S,4S)-4-Hydroxy-2,3,4,5-tetrahydrodipicolinate + H2O (R10147, EC 4.3.3.7). Catalysed by 4-hydroxy-tetrahydrodipicolinate synthase: dapA_1 (CB4_01911), dapA_2 (CB4_03564).
4. (2S,4S)-4-Hydroxy-2,3,4,5-tetrahydrodipicolinate => 2,3,4,5-Tetrahydrodipicolinate. 2,3,4,5-Tetrahydrodipicolinate + NAD+ + H2O <=> (2S,4S)-4-Hydroxy-2,3,4,5-tetrahydrodipicolinate + NADH + H+ (R04198, EC 1.17.1.8). Catalysed by 4-hydroxy-tetrahydrodipicolinate reductase: dapB (CB4_03042). Alternatively: 2,3,4,5-Tetrahydrodipicolinate + NADP+ + H2O <=> (2S,4S)-4-Hydroxy-2,3,4,5-tetrahydrodipicolinate + NADPH + H+ (R04199, EC 1.17.1.8). Catalysed by 4-hydroxy-tetrahydrodipicolinate reductase: dapB.
5. 2,3,4,5-Tetrahydrodipicolinate => N-Acetyl-L-2-amino-6-oxopimelate. 2,3,4,5-Tetrahydrodipicolinate + Acetyl-CoA + H2O <=> N-Acetyl-L-2-amino-6-oxopimelate + CoA (R04364, EC 2.3.1.89). Catalysed by tetrahydrodipicolinate N-acetyltransferase: dapH_2 (CB4_00793).
6. N-Acetyl-L-2-amino-6-oxopimelate => N6-Acetyl-LL-2,6-diaminoheptanedioate. N6-Acetyl-LL-2,6-diaminoheptanedioate + 2-Oxoglutarate <=> N-Acetyl-L-2-amino-6-oxopimelate + L-Glutamate (R04467, EC 2.6.1.-). Catalysed by aminotransferase: patA_6 (CB4_03751).
7. N6-Acetyl-LL-2,6-diaminoheptanedioate => LL-2,6-Diaminoheptanedioate. N6-Acetyl-LL-2,6-diaminoheptanedioate + H2O <=> Acetate + LL-2,6-Diaminoheptanedioate (R02733, EC 3.5.1.47). Catalysed by N-acetyldiaminopimelate deacetylase: CB4_00792.
8. LL-2,6-Diaminoheptanedioate <=> meso-2,6-Diaminoheptanedioate (R02735, EC 5.1.1.7). Catalysed by diaminopimelate epimerase: dapF (CB4_01703).
9. meso-2,6-Diaminoheptanedioate => L-Lysine. meso-2,6-Diaminoheptanedioate <=> L-Lysine + CO2 (R00451, EC 4.1.1.20). Catalysed by diaminopimelate decarboxylase: lysA (CB4_03274).

Reaction sequence 3 (genes listed for only part of it):
1. L-Aspartate => 4-Phospho-L-aspartate. Reaction R00480 (lysC, ask, yclM), as in step 1 of reaction sequence 2.
2. 4-Phospho-L-aspartate => L-Aspartate 4-semialdehyde. Reaction R02291 (asd), as in step 2 of reaction sequence 2.
3. L-Aspartate 4-semialdehyde => L-Homoserine. L-Homoserine + NAD+ <=> L-Aspartate 4-semialdehyde + NADH + H+ (R01773, EC 1.1.1.3). Catalysed by homoserine dehydrogenase: hom_1 (CB4_01182), hom_2 (CB4_02506). Alternatively: L-Homoserine + NADP+ <=> L-Aspartate 4-semialdehyde + NADPH + H+ (R01775, EC 1.1.1.3). Catalysed by homoserine dehydrogenase: hom_1, hom_2.
4. L-Homoserine => O-Succinyl-L-homoserine. Succinyl-CoA + L-Homoserine <=> CoA + O-Succinyl-L-homoserine (R01777, EC 2.3.1.46). Catalysed by homoserine O-acetyltransferase/O-succinyltransferase: metX (CB4_01109).
5. O-Succinyl-L-homoserine => L-Cystathionine. O-Succinyl-L-homoserine + L-Cysteine <=> L-Cystathionine + Succinate (R03260, EC 2.5.1.48). Catalysed by cystathionine gamma-synthase: mccB_1 (CB4_00090).
6. From the product of step 3: L-Homoserine => O-Phospho-L-homoserine. ATP + L-Homoserine <=> ADP + O-Phospho-L-homoserine (R01771, EC 2.7.1.39). Catalysed by homoserine kinase: thrB (CB4_01184).
7. O-Phospho-L-homoserine => L-Cystathionine. Reaction R13363. No gene is listed for this step.
8. L-Cystathionine => L-Homocysteine. L-Cystathionine + H2O <=> L-Homocysteine + Ammonia + Pyruvate (R01286, EC 4.4.1.13). Catalysed by cysteine-S-conjugate beta-lyase: metC (CB4_00089).
9. L-Homocysteine => L-Methionine. 5-Methyltetrahydrofolate + L-Homocysteine <=> Tetrahydrofolate + L-Methionine (R00946, EC 2.1.1.13). Catalysed by 5-methyltetrahydrofolate--homocysteine methyltransferase: metH (CB4_00809); methionine synthase / methylenetetrahydrofolate reductase (NADH): yitJ (CB4_00810).

Reaction sequence 4:
1. 5-Phospho-alpha-D-ribose 1-diphosphate => 1-(5-Phospho-D-ribosyl)-ATP. 1-(5-Phospho-D-ribosyl)-ATP + Diphosphate <=> ATP + 5-Phospho-alpha-D-ribose 1-diphosphate (R01071, EC 2.4.2.17). Catalysed by ATP phosphoribosyltransferase: hisG (CB4_00735); ATP phosphoribosyltransferase regulatory subunit: hisZ (CB4_00734).
2. 1-(5-Phospho-D-ribosyl)-ATP => Phosphoribosyl-AMP. 1-(5-Phospho-D-ribosyl)-ATP + H2O <=> Phosphoribosyl-AMP + Diphosphate (R04035, EC 3.6.1.31). Catalysed by phosphoribosyl-AMP cyclohydrolase / phosphoribosyl-ATP pyrophosphohydrolase: hisE (CB4_00742).
3. Phosphoribosyl-AMP => 5-(5-Phospho-D-ribosylaminoformimino)-1-(5-phosphoribosyl)-imidazole-4-carboxamide. Phosphoribosyl-AMP + H2O <=> 5-(5-Phospho-D-ribosylaminoformimino)-1-(5-phosphoribosyl)-imidazole-4-carboxamide (R04037, EC 3.5.4.19). Catalysed by phosphoribosyl-AMP cyclohydrolase / phosphoribosyl-ATP pyrophosphohydrolase: hisE.
4. 5-(5-Phospho-D-ribosylaminoformimino)-1-(5-phosphoribosyl)-imidazole-4-carboxamide <=> N-(5'-Phospho-D-1'-ribulosylformimino)-5-amino-1-(5''-phospho-D-ribosyl)-4-imidazolecarboxamide (R04640, EC 5.3.1.16). Catalysed by phosphoribosylformimino-5-aminoimidazole carboxamide ribotide isomerase: hisA (CB4_00739).
5. N-(5'-Phospho-D-1'-ribulosylformimino)-5-amino-1-(5''-phospho-D-ribosyl)-4-imidazolecarboxamide => D-erythro-1-(Imidazol-4-yl)glycerol 3-phosphate. N-(5'-Phospho-D-1'-ribulosylformimino)-5-amino-1-(5''-phospho-D-ribosyl)-4-imidazolecarboxamide + L-Glutamine <=> D-erythro-1-(Imidazol-4-yl)glycerol 3-phosphate + 1-(5'-Phosphoribosyl)-5-amino-4-imidazolecarboxamide + L-Glutamate (R04558, EC 4.3.2.10). Catalysed by imidazole glycerol-phosphate synthase subunit HisF: hisF (CB4_00740); imidazole glycerol-phosphate synthase subunit HisH: hisH1 (CB4_00738).
6. D-erythro-1-(Imidazol-4-yl)glycerol 3-phosphate => 3-(Imidazol-4-yl)-2-oxopropyl phosphate. D-erythro-1-(Imidazol-4-yl)glycerol 3-phosphate <=> 3-(Imidazol-4-yl)-2-oxopropyl phosphate + H2O (R03457, EC 4.2.1.19). Catalysed by imidazoleglycerol-phosphate dehydratase: hisB (CB4_00737).
7. 3-(Imidazol-4-yl)-2-oxopropyl phosphate => L-Histidinol phosphate. L-Histidinol phosphate + 2-Oxoglutarate <=> 3-(Imidazol-4-yl)-2-oxopropyl phosphate + L-Glutamate (R03243, EC 2.6.1.9). Catalysed by histidinol-phosphate aminotransferase: hisC (CB4_03061).
8. L-Histidinol phosphate => L-Histidinol. L-Histidinol phosphate + H2O <=> L-Histidinol + Orthophosphate (R03013, EC 3.1.3.15). Catalysed by histidinol-phosphatase (PHP family): hisK (CB4_02818).
9. L-Histidinol => L-Histidinal. L-Histidinol + NAD+ <=> L-Histidinal + NADH + H+ (R03012, EC 1.1.1.23). Catalysed by histidinol dehydrogenase: hisD (CB4_00736).
10. L-Histidinal => L-Histidine. L-Histidinal + H2O + NAD+ <=> L-Histidine + NADH + H+ (R01163, EC 1.1.1.23). Catalysed by histidinol dehydrogenase: hisD.

Reaction sequence 5:
1. Phosphoenolpyruvate + D-Erythrose 4-phosphate => 2-Dehydro-3-deoxy-D-arabino-heptonate 7-phosphate. Phosphoenolpyruvate + D-Erythrose 4-phosphate + H2O <=> 2-Dehydro-3-deoxy-D-arabino-heptonate 7-phosphate + Orthophosphate (R01826, EC 2.5.1.54). Catalysed by 3-deoxy-7-phosphoheptulonate synthase / chorismate mutase: aroF_2 (CB4_03508).
2. 2-Dehydro-3-deoxy-D-arabino-heptonate 7-phosphate => 3-Dehydroquinate. 2-Dehydro-3-deoxy-D-arabino-heptonate 7-phosphate <=> 3-Dehydroquinate + Orthophosphate (R03083, EC 4.2.3.4). Catalysed by 3-dehydroquinate synthase: aroB (CB4_03069).
3. 3-Dehydroquinate => 3-Dehydroshikimate. 3-Dehydroquinate <=> 3-Dehydroshikimate + H2O (R03084, EC 4.2.1.10). Catalysed by 3-dehydroquinate dehydratase II: yqhS (CB4_01585).
4. 3-Dehydroshikimate => Shikimate. Shikimate + NADP+ <=> 3-Dehydroshikimate + NADPH + H+ (R02413, EC 1.1.1.25). Catalysed by shikimate dehydrogenase: ydiB (CB4_01313).
5. Shikimate => Shikimate 3-phosphate. ATP + Shikimate <=> ADP + Shikimate 3-phosphate (R02412, EC 2.7.1.71). Catalysed by shikimate kinase: aroK (CB4_01544).
6. Shikimate 3-phosphate => 5-O-(1-Carboxyvinyl)-3-phosphoshikimate. Phosphoenolpyruvate + Shikimate 3-phosphate <=> Orthophosphate + 5-O-(1-Carboxyvinyl)-3-phosphoshikimate (R03460, EC 2.5.1.19). Catalysed by 3-phosphoshikimate 1-carboxyvinyltransferase: aroA1 (CB4_03059).
7. 5-O-(1-Carboxyvinyl)-3-phosphoshikimate => Chorismate. 5-O-(1-Carboxyvinyl)-3-phosphoshikimate <=> Chorismate + Orthophosphate (R01714, EC 4.2.3.5). Catalysed by chorismate synthase: aroF_1 (CB4_03070).

Reaction sequence 6:
1. Glycerone phosphate <=> D-Glyceraldehyde 3-phosphate. D-Glyceraldehyde 3-phosphate <=> Glycerone phosphate (R01015, EC 5.3.1.1). Catalysed by triosephosphate isomerase (TIM): tpiA (CB4_00774).
2. D-Glyceraldehyde 3-phosphate <=> 3-Phospho-D-glyceroyl phosphate. D-Glyceraldehyde 3-phosphate + Orthophosphate + NAD+ <=> 3-Phospho-D-glyceroyl phosphate + NADH + H+ (R01061, EC 1.2.1.12, 1.2.1.59). Catalysed by glyceraldehyde 3-phosphate dehydrogenase (phosphorylating): gap (CB4_00772); glyceraldehyde-3-phosphate dehydrogenase (NAD(P)+) (phosphorylating): gapB (CB4_03709). Alternatively: D-Glyceraldehyde 3-phosphate + Orthophosphate + NADP+ <=> 3-Phospho-D-glyceroyl phosphate + NADPH + H+ (R01063, EC 1.2.1.59). Catalysed by glyceraldehyde-3-phosphate dehydrogenase (NAD(P)+) (phosphorylating): gapB.
3. 3-Phospho-D-glyceroyl phosphate <=> 3-Phospho-D-glycerate. ATP + 3-Phospho-D-glycerate <=> ADP + 3-Phospho-D-glyceroyl phosphate (R01512, EC 2.7.2.3). Catalysed by phosphoglycerate kinase: pgk (CB4_00773).
4. 3-Phospho-D-glycerate <=> 2-Phospho-D-glycerate. 2-Phospho-D-glycerate <=> 3-Phospho-D-glycerate (R01518, EC 5.4.2.12). Catalysed by 2,3-bisphosphoglycerate-independent phosphoglycerate mutase: gpmI (CB4_00775).
5. 2-Phospho-D-glycerate <=> Phosphoenolpyruvate. 2-Phospho-D-glycerate <=> Phosphoenolpyruvate + H2O (R00658, EC 4.2.1.11). Catalysed by enolase 1/2/3: eno (CB4_00776).
6. Phosphoenolpyruvate => Pyruvate. ATP + Pyruvate <=> ADP + Phosphoenolpyruvate (R00200, EC 2.7.1.40). Catalysed by pyruvate kinase: pyk (CB4_03724).

Reaction sequence 7:
1. L-Glutamate => N-Acetyl-L-glutamate. Acetyl-CoA + L-Glutamate <=> CoA + N-Acetyl-L-glutamate (R00259, EC 2.3.1.1). Catalysed by amino-acid N-acetyltransferase: argA (CB4_03412).
2. N-Acetyl-L-glutamate => N-Acetyl-L-glutamate 5-phosphate. ATP + N-Acetyl-L-glutamate <=> ADP + N-Acetyl-L-glutamate 5-phosphate (R02649, EC 2.7.2.8). Catalysed by acetylglutamate kinase: argB (CB4_00711).
3. N-Acetyl-L-glutamate 5-phosphate => N-Acetyl-L-glutamate 5-semialdehyde. N-Acetyl-L-glutamate 5-semialdehyde + Orthophosphate + NADP+ <=> N-Acetyl-L-glutamate 5-phosphate + NADPH + H+ (R03443, EC 1.2.1.38). Catalysed by N-acetyl-gamma-glutamyl-phosphate reductase: argC (CB4_00710).
4. N-Acetyl-L-glutamate 5-semialdehyde => N-Acetylornithine. N-Acetylornithine + 2-Oxoglutarate <=> N-Acetyl-L-glutamate 5-semialdehyde + L-Glutamate (R02283, EC 2.6.1.11). Catalysed by acetylornithine/N-succinyldiaminopimelate aminotransferase: argD_1 (CB4_00712), argD_2 (CB4_02845).
5. N-Acetylornithine => L-Ornithine. N-Acetylornithine + H2O <=> Acetate + L-Ornithine (R00669, EC 3.5.1.16). Catalysed by acetylornithine deacetylase: CB4_04197.

Reaction sequence 8:
1. D-Fructose 6-phosphate + D-Glyceraldehyde 3-phosphate <=> D-Erythrose 4-phosphate + D-Xylulose 5-phosphate (R01067, EC 2.2.1.1). Catalysed by transketolase: tktB (CB4_00706), dxs_1 (CB4_00707).
2. D-Erythrose 4-phosphate + D-Fructose 6-phosphate <=> Sedoheptulose 7-phosphate + D-Glyceraldehyde 3-phosphate. Sedoheptulose 7-phosphate + D-Glyceraldehyde 3-phosphate <=> D-Erythrose 4-phosphate + D-Fructose 6-phosphate (R08575, EC 2.2.1.2). Catalysed by transaldolase: tal (CB4_00564).
3. Sedoheptulose 7-phosphate + D-Glyceraldehyde 3-phosphate <=> D-Ribose 5-phosphate + D-Xylulose 5-phosphate (R01641, EC 2.2.1.1). Catalysed by transketolase: tktB, dxs_1.
4. D-Xylulose 5-phosphate <=> D-Ribulose 5-phosphate. D-Ribulose 5-phosphate <=> D-Xylulose 5-phosphate (R01529, EC 5.1.3.1). Catalysed by ribulose-phosphate 3-epimerase: rpe (CB4_01717).
5. D-Ribulose 5-phosphate <=> D-Ribose 5-phosphate. D-Ribose 5-phosphate <=> D-Ribulose 5-phosphate (R01056, EC 5.3.1.6). Catalysed by ribose 5-phosphate isomerase B: ywlF (CB4_00582).

Reaction sequence 9:
1. Oxaloacetate + Acetyl-CoA => Citrate. Citrate + CoA <=> Acetyl-CoA + H2O + Oxaloacetate (R00351, EC 2.3.3.1, 2.3.3.5). Catalysed by citrate synthase: citZ (CB4_03720).
2. Citrate => Isocitrate. Citrate <=> cis-Aconitate + H2O (R01325, EC 4.2.1.3). Catalysed by aconitate hydratase: citB_1 (CB4_00805), citB_2 (CB4_00840). Then: Isocitrate <=> cis-Aconitate + H2O (R01900, EC 4.2.1.3). Catalysed by aconitate hydratase: citB_1, citB_2. Alternatively: Citrate <=> Isocitrate (R01324, EC 4.2.1.3). Catalysed by aconitate hydratase: citB_1, citB_2.
3. Isocitrate => 2-Oxoglutarate. Isocitrate + NADP+ <=> Oxalosuccinate + NADPH + H+ (R01899, EC 1.1.1.42). Catalysed by isocitrate dehydrogenase: icd (CB4_03719). Then: Oxalosuccinate <=> 2-Oxoglutarate + CO2 (R00268, EC 1.1.1.42). Catalysed by isocitrate dehydrogenase: icd. Alternatively: Isocitrate + NADP+ <=> 2-Oxoglutarate + CO2 + NADPH + H+ (R00267, EC 1.1.1.42). Catalysed by isocitrate dehydrogenase: icd. Alternatively: Isocitrate + NAD+ <=> 2-Oxoglutarate + CO2 + NADH + H+ (R00709, EC 1.1.1.41). Catalysed by isocitrate dehydrogenase (NAD+): dmlA (CB4_03515).

Reaction sequence 10:
1. 3-Phospho-D-glycerate <=> 3-Phosphonooxypyruvate. 3-Phospho-D-glycerate + NAD+ <=> 3-Phosphonooxypyruvate + NADH + H+ (R01513, EC 1.1.1.95). Catalysed by D-3-phosphoglycerate dehydrogenase / 2-oxoglutarate reductase: serA (CB4_03218).
2. 3-Phosphonooxypyruvate <=> O-Phospho-L-serine. O-Phospho-L-serine + 2-Oxoglutarate <=> 3-Phosphonooxypyruvate + L-Glutamate (R04173, EC 2.6.1.52). Catalysed by phosphoserine aminotransferase: serC (CB4_02827).
3. O-Phospho-L-serine => L-Serine. O-Phospho-L-serine + H2O <=> L-Serine + Orthophosphate (R00582, EC 3.1.3.3). Catalysed by phosphoserine phosphatase: yjjG (CB4_02732).

Reaction sequence 11:
1. L-Glutamate => L-Glutamyl 5-phosphate. ATP + L-Glutamate <=> ADP + L-Glutamyl 5-phosphate (R00239, EC 2.7.2.11). Catalysed by glutamate 5-kinase: proB (CB4_00887).
2. L-Glutamyl 5-phosphate => L-Glutamate 5-semialdehyde. L-Glutamate 5-semialdehyde + Orthophosphate + NADP+ <=> L-Glutamyl 5-phosphate + NADPH + H+ (R03313, EC 1.2.1.41). Catalysed by glutamate-5-semialdehyde dehydrogenase: proA (CB4_00886).
3. L-Glutamate 5-semialdehyde => (S)-1-Pyrroline-5-carboxylate. L-Glutamate 5-semialdehyde <=> (S)-1-Pyrroline-5-carboxylate + H2O (R03314). Non-enzymatic.
4. (S)-1-Pyrroline-5-carboxylate => L-Proline. L-Proline + NADP+ <=> (S)-1-Pyrroline-5-carboxylate + NADPH + H+ (R01251, EC 1.5.1.2). Catalysed by pyrroline-5-carboxylate reductase: proC_1 (CB4_00885).

Reaction sequence 12:
1. Carbamoyl phosphate + L-Ornithine => L-Citrulline. Carbamoyl phosphate + L-Ornithine <=> Orthophosphate + L-Citrulline (R01398, EC 2.1.3.3). Catalysed by ornithine carbamoyltransferase: argF (CB4_00715).
2. L-Citrulline + L-Aspartate => N-(L-Arginino)succinate. ATP + L-Citrulline + L-Aspartate <=> AMP + Diphosphate + N-(L-Arginino)succinate (R01954, EC 6.3.4.5). Catalysed by argininosuccinate synthase: argG (CB4_00719).
3. N-(L-Arginino)succinate => L-Arginine + Fumarate. N-(L-Arginino)succinate <=> Fumarate + L-Arginine (R01086, EC 4.3.2.1). Catalysed by argininosuccinate lyase: argH (CB4_00720).

Reaction sequence 13:
1. L-Serine => O-Acetyl-L-serine. L-Serine + Acetyl-CoA <=> O-Acetyl-L-serine + CoA (R00586, EC 2.3.1.30). Catalysed by serine O-acetyltransferase: cysE (CB4_00245).
2. O-Acetyl-L-serine + Hydrogen sulfide => L-Cysteine. O-Acetyl-L-serine + Hydrogen sulfide <=> L-Cysteine + Acetate (R00897, EC 2.5.1.47). Catalysed by cysteine synthase: cysK (CB4_00277).

Reaction sequence 14:
1. Chorismate => Anthranilate. Chorismate + Ammonia <=> Anthranilate + Pyruvate + H2O (R00985, EC 4.1.3.27). Catalysed by anthranilate synthase component I: trpE (CB4_03067). Alternatively: Chorismate + L-Glutamine <=> Anthranilate + Pyruvate + L-Glutamate (R00986, EC 4.1.3.27). Catalysed by anthranilate synthase component I: trpE.
2. Anthranilate => N-(5-Phospho-D-ribosyl)anthranilate. N-(5-Phospho-D-ribosyl)anthranilate + Diphosphate <=> Anthranilate + 5-Phospho-alpha-D-ribose 1-diphosphate (R01073, EC 2.4.2.18). Catalysed by anthranilate phosphoribosyltransferase: trpD (CB4_03066).
3. N-(5-Phospho-D-ribosyl)anthranilate <=> 1-(2-Carboxyphenylamino)-1-deoxy-D-ribulose 5-phosphate (R03509, EC 5.3.1.24). Catalysed by phosphoribosylanthranilate isomerase: trpF (CB4_03064).
4. 1-(2-Carboxyphenylamino)-1-deoxy-D-ribulose 5-phosphate => Indoleglycerol phosphate. 1-(2-Carboxyphenylamino)-1-deoxy-D-ribulose 5-phosphate <=> Indoleglycerol phosphate + CO2 + H2O (R03508, EC 4.1.1.48). Catalysed by indole-3-glycerol phosphate synthase: trpC (CB4_03065).
5. Indoleglycerol phosphate => L-Tryptophan. L-Serine + Indoleglycerol phosphate <=> L-Tryptophan + D-Glyceraldehyde 3-phosphate + H2O (R02722, EC 4.2.1.20). Catalysed by tryptophan synthase alpha chain: trpA (CB4_03062); tryptophan synthase beta chain: trpB_1 (CB4_03063), trpB_2 (CB4_03490).

Reaction sequence 15 (genes listed for only part of it):
1. L-Methionine => S-Adenosyl-L-methionine. Orthophosphate + Diphosphate + S-Adenosyl-L-methionine <=> ATP + L-Methionine + H2O (R00177, EC 2.5.1.6). Catalysed by S-adenosylmethionine synthetase: metK (CB4_00671).
2. S-Adenosyl-L-methionine => S-Adenosyl-L-homocysteine. Reaction R10404. No gene is listed for this step.
3. S-Adenosyl-L-homocysteine => S-Ribosyl-L-homocysteine. S-Adenosyl-L-homocysteine + H2O <=> S-Ribosyl-L-homocysteine + Adenine (R00194, EC 3.2.2.9). Catalysed by adenosylhomocysteine nucleosidase: mtnN (CB4_03506).
4. S-Ribosyl-L-homocysteine => L-Homocysteine. Reaction R01291. No gene is listed for this step.
5. L-Homocysteine => L-Cystathionine. O-Acetyl-L-serine + L-Homocysteine <=> L-Cystathionine + Acetate (R10305, EC 2.5.1.134). Catalysed by cystathionine beta-synthase (O-acetyl-L-serine): mccA (CB4_01040).
6. L-Cystathionine => L-Cysteine. L-Cystathionine + H2O <=> L-Cysteine + Ammonia + 2-Oxobutanoate (R01001, EC 4.4.1.1). Catalysed by cystathionine gamma-lyase / homocysteine desulfhydrase: mccB_2 (CB4_01041).

Reaction sequence 16:
1. Chorismate <=> Prephenate (R01715, EC 5.4.99.5). Catalysed by chorismate mutase: aroH (CB4_03068); chorismate mutase: CB4_01181; 3-deoxy-7-phosphoheptulonate synthase / chorismate mutase: aroF_2.
2. Prephenate => Phenylpyruvate. Prephenate <=> Phenylpyruvate + H2O + CO2 (R01373, EC 4.2.1.51). Catalysed by prephenate dehydratase: pheA (CB4_01185).
3. Phenylpyruvate => L-Phenylalanine. L-Phenylalanine + 2-Oxoglutarate <=> Phenylpyruvate + L-Glutamate (R00694, EC 2.6.1.1, 2.6.1.9). Catalysed by aspartate aminotransferase: CB4_03024; histidinol-phosphate aminotransferase: hisC.

Reaction sequence 17:
1. Chorismate => Prephenate. Reaction R01715 (aroH, CB4_01181, aroF_2), as in step 1 of reaction sequence 16.
2. Prephenate => 3-(4-Hydroxyphenyl)pyruvate. Prephenate + NAD+ <=> 3-(4-Hydroxyphenyl)pyruvate + CO2 + NADH + H+ (R01728, EC 1.3.1.12). Catalysed by prephenate dehydrogenase: CB4_03060.
3. 3-(4-Hydroxyphenyl)pyruvate => L-Tyrosine. L-Tyrosine + 2-Oxoglutarate <=> 3-(4-Hydroxyphenyl)pyruvate + L-Glutamate (R00734, EC 2.6.1.1, 2.6.1.9). Catalysed by aspartate aminotransferase: CB4_03024; histidinol-phosphate aminotransferase: hisC.

Reaction sequence 18 (genes listed for only part of it):
1. Pyruvate => (R)-2-Methylmalate. Reaction R07399. No gene is listed for this step.
2. (R)-2-Methylmalate => 2-Methylmaleate. (R)-2-Methylmalate <=> 2-Methylmaleate + H2O (R03896, EC 4.2.1.35). Catalysed by 3-isopropylmalate/(R)-2-methylmalate dehydratase large subunit: leuC (CB4_02176); 3-isopropylmalate/(R)-2-methylmalate dehydratase small subunit: leuD1 (CB4_02175).
3. 2-Methylmaleate => D-erythro-3-Methylmalate. 2-Methylmaleate + H2O <=> D-erythro-3-Methylmalate (R03898, EC 4.2.1.35). Catalysed by 3-isopropylmalate/(R)-2-methylmalate dehydratase large subunit: leuC; 3-isopropylmalate/(R)-2-methylmalate dehydratase small subunit: leuD1.
4. D-erythro-3-Methylmalate => 2-Oxobutanoate. 2-Oxobutanoate + CO2 + NADH + H+ <=> D-erythro-3-Methylmalate + NAD+ (R00994, EC 1.1.1.85). Catalysed by 3-isopropylmalate dehydrogenase: leuB (CB4_01069).

Reaction sequence 19 (genes listed for only part of it):
1. D-Ribulose 5-phosphate + Formaldehyde <=> D-arabino-Hex-3-ulose 6-phosphate. Reaction R05338. No gene is listed for this step.
2. D-arabino-Hex-3-ulose 6-phosphate <=> D-Fructose 6-phosphate. Reaction R05339. No gene is listed for this step.
3. D-Fructose 6-phosphate <=> D-Fructose 1,6-bisphosphate. ATP + D-Fructose 6-phosphate <=> ADP + D-Fructose 1,6-bisphosphate (R00756, EC 2.7.1.11). Catalysed by 6-phosphofructokinase 1: pfkA (CB4_03392).
4. D-Fructose 1,6-bisphosphate <=> D-Glyceraldehyde 3-phosphate. D-Fructose 1,6-bisphosphate <=> Glycerone phosphate + D-Glyceraldehyde 3-phosphate (R01068, EC 4.1.2.13). Catalysed by fructose-bisphosphate aldolase, class II: fbaA (CB4_00563).

Further reactions:
- N-Succinyl-2-L-amino-6-oxoheptanedioate => N-Succinyl-LL-2,6-diaminoheptanedioate. N-Succinyl-LL-2,6-diaminoheptanedioate + 2-Oxoglutarate <=> N-Succinyl-2-L-amino-6-oxoheptanedioate + L-Glutamate (R04475, EC 2.6.1.17). Catalysed by acetylornithine/N-succinyldiaminopimelate aminotransferase: argD_1, argD_2.
- N-Acetyl-L-citrulline => L-Citrulline. N-Acetyl-L-citrulline + H2O <=> Acetate + L-Citrulline (R09107, EC 3.5.1.16). Catalysed by acetylornithine deacetylase: CB4_04197.
- 2,3,4,5-Tetrahydrodipicolinate => LL-2,6-Diaminoheptanedioate. LL-2,6-Diaminoheptanedioate + 2-Oxoglutarate <=> 2,3,4,5-Tetrahydrodipicolinate + L-Glutamate + H2O (R07613, EC 2.6.1.83). Catalysed by LL-diaminopimelate aminotransferase: dapL_1 (CB4_00898).
- L-Threonine => 2-Oxobutanoate. L-Threonine <=> 2-Oxobutanoate + Ammonia (R00996, EC 4.3.1.19). Catalysed by threonine dehydratase: ilvA (CB4_00083), tdcB (CB4_02244).
- L-Arginine => L-Ornithine + Urea. L-Arginine + H2O <=> L-Ornithine + Urea (R00551, EC 3.5.3.1). Catalysed by arginase: rocF (CB4_00131).
- O-Phospho-L-homoserine => L-Threonine. O-Phospho-L-homoserine + H2O <=> L-Threonine + Orthophosphate (R01466, EC 4.2.3.1). Catalysed by threonine synthase: thrC (CB4_01183).
- L-Arogenate => L-Phenylalanine. L-Arogenate <=> L-Phenylalanine + H2O + CO2 (R00691, EC 4.2.1.51). Catalysed by prephenate dehydratase: pheA.
- D-Ribose 5-phosphate => 5-Phospho-alpha-D-ribose 1-diphosphate. ATP + D-Ribose 5-phosphate <=> AMP + 5-Phospho-alpha-D-ribose 1-diphosphate (R01049, EC 2.7.6.1). Catalysed by ribose-phosphate pyrophosphokinase: prs (CB4_00300).
- Pyruvate => Oxaloacetate. ATP + Pyruvate + HCO3- <=> ADP + Orthophosphate + Oxaloacetate (R00344, EC 6.4.1.1). Catalysed by pyruvate carboxylase: cfiB_2 (CB4_03419).
- 3-Methyl-2-oxobutanoic acid => alpha-Isopropylmalate. alpha-Isopropylmalate + CoA <=> Acetyl-CoA + 3-Methyl-2-oxobutanoic acid + H2O (R01213, EC 2.3.3.13). Catalysed by 2-isopropylmalate synthase: leuA_1 (CB4_01068), leuA_2 (CB4_03611).
- alpha-Isopropylmalate => (2R,3S)-3-Isopropylmalate. (2R,3S)-3-Isopropylmalate <=> alpha-Isopropylmalate (R10170, EC 4.2.1.33). Catalysed by 3-isopropylmalate/(R)-2-methylmalate dehydratase large subunit: leuC; 3-isopropylmalate/(R)-2-methylmalate dehydratase small subunit: leuD1.
- (2R,3S)-3-Isopropylmalate => 4-Methyl-2-oxopentanoate. (2R,3S)-3-Isopropylmalate + NAD+ <=> 4-Methyl-2-oxopentanoate + CO2 + NADH + H+ (R10052, EC 1.1.1.85). Catalysed by 3-isopropylmalate dehydrogenase: leuB.
- L-Aspartate <=> Oxaloacetate. L-Aspartate + 2-Oxoglutarate <=> Oxaloacetate + L-Glutamate (R00355, EC 2.6.1.1). Catalysed by aspartate aminotransferase: CB4_03024.
- L-Aspartate => L-Asparagine. ATP + L-Aspartate + L-Glutamine + H2O <=> AMP + Diphosphate + L-Asparagine + L-Glutamate (R00578, EC 6.3.5.4). Catalysed by asparagine synthase (glutamine-hydrolysing): asnO (CB4_00538).
- L-Glutamate => L-Glutamine. ATP + L-Glutamate + Ammonia <=> ADP + Orthophosphate + L-Glutamine (R00253, EC 6.3.1.2). Catalysed by glutamine synthetase: glnA_1 (CB4_02009), glnA_2 (CB4_02850).
- L-Glutamine => L-Glutamate. 2 L-Glutamate + NADP+ <=> L-Glutamine + 2-Oxoglutarate + NADPH + H+ (R00114, EC 1.4.1.13). Catalysed by glutamate synthase (NADPH) large chain: gltS (CB4_03883).
- Glycine <=> L-Serine. 5,10-Methylenetetrahydrofolate + Glycine + H2O <=> Tetrahydrofolate + L-Serine (R00945, EC 2.1.2.1). Catalysed by glycine hydroxymethyltransferase: glyA_1 (CB4_00584), glyA_2 (CB4_01407), glyA_3 (CB4_02843).
- L-Serine => Pyruvate. L-Serine <=> Pyruvate + Ammonia (R00220, EC 4.3.1.17, 4.3.1.19). Catalysed by L-serine dehydratase: sdhA_1 (CB4_02603), sdhB (CB4_02606); threonine dehydratase: ilvA, tdcB.
- (S)-1-Pyrroline-5-carboxylate => L-Proline. L-Proline + NAD+ <=> (S)-1-Pyrroline-5-carboxylate + NADH + H+ (R01248, EC 1.5.1.2). Catalysed by pyrroline-5-carboxylate reductase: proC_1.
- O-Phospho-L-serine => L-Cysteine. O-Phospho-L-serine + Hydrogen sulfide <=> L-Cysteine + Orthophosphate (R07274, EC 2.5.1.47). Catalysed by cysteine synthase: cysK.
- L-Phenylalanine => L-Tyrosine. Tetrahydrobiopterin + L-Phenylalanine + Oxygen <=> Dihydrobiopterin + L-Tyrosine + H2O (R01795, EC 1.14.16.1). Catalysed by phenylalanine-4-hydroxylase: phhA (CB4_01977).
- L-Histidinol => L-Histidine. L-Histidinol + 2 NAD+ + H2O <=> L-Histidine + 2 NADH + 2 H+ (R01158, EC 1.1.1.23). Catalysed by histidinol dehydrogenase: hisD.
- L-Leucine <=> 4-Methyl-2-oxopentanoate. L-Leucine + 2-Oxoglutarate <=> 4-Methyl-2-oxopentanoate + L-Glutamate (R01090, EC 2.6.1.42). Catalysed by branched-chain amino acid aminotransferase: ilvK.

This pathway is Biosynthesis of amino acids - Aneurinibacillus soli.
KEGG pathway asoc01230
Class: Pathway map

This map presents a modular architecture of the biosynthesis pathways of twenty amino acids, which may be viewed as consisting of the core part and its extensions. The core part is the KEGG module for conversion of three-carbon compounds from glyceraldehyde-3P to pyruvate, together with the pathways around serine and glycine. This KEGG module is the most conserved one in the KEGG MODULE database and is found in almost all the completely sequenced genomes. The extensions are the pathways containing the reaction modules RM001, RM033, RM032, and RM002 for biosynthesis of branched-chain amino acids (left) and basic amino acids (bottom), and the pathways for biosynthesis of histidine and aromatic amino acids (top right). It is interesting to note that the so-called essential amino acids that cannot be synthesized in human and other organisms generally appear in these extensions. Furthermore, the bottom extension of basic amino acids appears to be most divergent containing multiple pathways for lysine biosynthesis and multiple gene sets for arginine biosynthesis.

Modules complete in this genome:
- Lysine biosynthesis, DAP aminotransferase pathway, aspartate => lysine (M00527)
- Valine/isoleucine biosynthesis, pyruvate => valine / 2-oxobutanoate => isoleucine (M00019)
- Serine biosynthesis, glycerate-3P => serine (M00020)
- Cysteine biosynthesis, serine => cysteine (M00021)
- Shikimate pathway, phosphoenolpyruvate + erythrose-4P => chorismate (M00022)
- Histidine biosynthesis, PRPP => histidine (M00026)
- Ornithine biosynthesis, glutamate => ornithine (M00028)
- Citrate cycle, first carbon oxidation, oxaloacetate => 2-oxoglutarate (M00010)
- Glycolysis, core module involving three-carbon compounds (M00002)
- PRPP biosynthesis, ribose-5P => PRPP (M00005)
- Lysine biosynthesis, acetyl-DAP pathway, aspartate => lysine (M00525)
- Pentose phosphate pathway, non-oxidative phase, fructose-6P => ribose-5P (M00007)
- Proline biosynthesis, glutamate => proline (M00015)
- Methionine biosynthesis, aspartate => homoserine => methionine (M00017)
- Threonine biosynthesis, aspartate => homoserine => threonine (M00018)
- Isoleucine biosynthesis, threonine => 2-oxobutanoate => isoleucine (M00570)
- Leucine biosynthesis, 2-oxoisovalerate => 2-oxoisocaproate (M00432)
- Arginine biosynthesis, ornithine => arginine (M00844)
